B_producta (DriesClose/Validation-PaRMMoSaHN): adenosine ribonucleotides de novo biosynthesis
Organism: an organism or community that the file does not name
5 reactions and 3 genes.

- H+ + ATP + AMP <-> 2 ADP in the cytosol. ATP:AMP phosphotransferase (EC 2.7.4.3), encoded by OCPOBL_24870. KEGG R00127; MetaNetX MNXR95450.
- IMP + GTP + L-Aspartate -> Phosphate + 2 H+ + GDP + Adenylosuccinate in the cytosol. IMP:L-aspartate ligase (GDP-forming) (EC 6.3.4.4), encoded by OCPOBL_25790. KEGG R01135; MetaNetX MNXR95495.
- Adenylosuccinate <-> AMP + Fumarate in the cytosol. N6-(1,2-dicarboxyethyl)AMP AMP-lyase (fumarate-forming) (EC 4.3.2.2), encoded by OCPOBL_25755. KEGG R01083; MetaNetX MNXR95493.
- SAICAR <-> H+ + Fumarate + AICAR in the cytosol. 1-(5'-Phosphoribosyl)-5-amino-4-(N-succinocarboxamide)-imidazole AMP-lyase (EC 4.3.2.2), encoded by OCPOBL_25755. MetaNetX MNXR95494.
- H+ + ATP + dAMP <-> ADP + dADP in the cytosol. ATP:dAMP phosphotransferase (EC 2.7.4.3), encoded by OCPOBL_24870. KEGG R01547; MetaNetX MNXR96117.

Genes: OCPOBL_24870, OCPOBL_25755, OCPOBL_25790